One carbon pool by folate in Arcobacter butzleri (strain RM4018)
Subsystem of Path2Models BMID000000140660, a genome-scale metabolic model of Arcobacter butzleri (strain RM4018). It holds 20 reactions and 21 genes.
The model assigns no subsystems; reactions are grouped by the KEGG pathway of their KEGG reaction, so a group may be only a fragment of its pathway. Arrows are two-way because the pipeline did not curate directions.

1. 5,10-methylenetetrahydrofolate,NADPH:dUMP C-methyltransferase, EC 2.1.1.148
   H(+) + (6R)-5,10-methylenetetrahydrofolate + dUMP + NADPH <=> dTMP + NADP(+) + (6S)-5,6,7,8-tetrahydrofolate  (intracellular)
   Genes: ABU_RS11625 [Abu_2330] or MetaCyc_GHWO_2328_MONOMER
   KEGG R06613

2. 5,10-Methylenetetrahydrofolate:dUMP C-methyltransferase, EC 2.1.1.45
   (6R)-5,10-methylenetetrahydrofolate + dUMP <=> dTMP + dihydrofolate(2-)  (intracellular)
   KEGG R02101

3. 5,6,7,8-tetrahydrofolate:NADP+ oxidoreductase, EC 1.5.1.3
   H(+) + dihydrofolate(2-) + NADPH <=> NADP(+) + (6S)-5,6,7,8-tetrahydrofolate  (intracellular)
   KEGG R00939

4. 5,10-methylenetetrahydrofolate:NADP+ oxidoreductase, EC 1.5.1.5
   (6R)-5,10-methylenetetrahydrofolate + NADP(+) <=> (6R)-5,10-methenyltetrahydrofolate + NADPH  (intracellular)
   Genes: folD [Abu_0637] or MetaCyc_GHWO_635_MONOMER
   KEGG R01220

5. R04326, EC 2.1.2.2
   H2O + N(1)-(5-phospho-D-ribosyl)glycinamide(1-) + (6R)-5,10-methenyltetrahydrofolate <=> 2 H(+) + N(2)-formyl-N(1)-(5-phospho-D-ribosyl)glycinamide(2-) + (6S)-5,6,7,8-tetrahydrofolate  (intracellular)
   Genes: purT [Abu_0145] or purN [Abu_2334]
   KEGG R04326

6. 10-Formyltetrahydrofolate:5'-phosphoribosylglycinamide formyltransferase, EC 2.1.2.2
   H(+) + N(2)-formyl-N(1)-(5-phospho-D-ribosyl)glycinamide(2-) + (6S)-5,6,7,8-tetrahydrofolate <=> 10-formyltetrahydrofolate(2-) + N(1)-(5-phospho-D-ribosyl)glycinamide(1-)  (intracellular)
   Genes: purT [Abu_0145] or purN [Abu_2334] or purH [Abu_1638] or MetaCyc_GHWO_2332_MONOMER
   KEGG R04325

7. 10-Formyltetrahydrofolate:5'-phosphoribosyl-5-amino-4-imidazolecarboxamide formyltransferase, EC 2.1.2.3
   10-formyltetrahydrofolate(2-) + 5-amino-1-(5-phospho-D-ribosyl)imidazole-4-carboxamide(2-) <=> 5-formamido-1-(5-phospho-D-ribosyl)imidazole-4-carboxamide(2-) + (6S)-5,6,7,8-tetrahydrofolate  (intracellular)
   Genes: purH [Abu_1638] or purT [Abu_0145] or purN [Abu_2334] or MetaCyc_GHWO_1636_MONOMER
   KEGG R04560

8. 5,10-Methylenetetrahydrofolate:glycine hydroxymethyltransferase, EC 2.1.2.1
   (6R)-5,10-methylenetetrahydrofolate + H2O + glycine <=> L-serine + (6S)-5,6,7,8-tetrahydrofolate  (intracellular)
   Genes: ABU_RS03270 [Abu_0653] or ABU_RS07285 [Abu_1460] or MetaCyc_GHWO_651_MONOMER or MetaCyc_GHWO_1458_MONOMER
   KEGG R00945

9. 5-Methyltetrahydrofolate:L-homocysteine S-methyltransferase, EC 2.1.1.13, 2.1.1.14
   L-methionine zwitterion + (6S)-5,6,7,8-tetrahydrofolate <=> homocysteine zwitterion + 5-methyltetrahydrofolate(2-)  (intracellular)
   Genes: metH [Abu_0117] or metE [Abu_2028] or MetaCyc_GHWO_117_MONOMER
   KEGG R00946

10. Trimethylsulfonium:tetrahydrofolate N-methyltransferase, EC 2.1.1.19
   H(+) + 5-methyltetrahydrofolate(2-) + dimethyl sulfide <=> trimethylsulfonium + (6S)-5,6,7,8-tetrahydrofolate  (intracellular)
   KEGG R02573

11. 10-Formyltetrahydrofolate amidohydrolase, EC 3.5.1.10
   H2O + 10-formyltetrahydrofolate(2-) <=> H(+) + formate + (6S)-5,6,7,8-tetrahydrofolate  (intracellular)
   Genes: purU [Abu_1077] or MetaCyc_GHWO_1075_MONOMER
   KEGG R00944

12. Formate:tetrahydrofolate ligase (ADP-forming), EC 3.5.4.9, 6.3.4.3
   ATP + formate + (6S)-5,6,7,8-tetrahydrofolate <=> 10-formyltetrahydrofolate(2-) + ADP + phosphate  (intracellular)
   Genes: purT [Abu_0145] or purH [Abu_1638] or purN [Abu_2334] or MetaCyc_GHWO_635_MONOMER
   KEGG R00943

13. 5,10-Methenyltetrahydrofolate 5-hydrolase (decyclizing), EC 3.5.4.9, 6.3.4.3
   H2O + (6R)-5,10-methenyltetrahydrofolate <=> H(+) + 10-formyltetrahydrofolate(2-)  (intracellular)
   Genes: folD [Abu_0637] or MetaCyc_GHWO_635_MONOMER
   KEGG R01655

14. 10-Formyltetrahydrofolate:L-methionyl-tRNA N-formyltransferase, EC 2.1.2.9
   (6S)-5,6,7,8-tetrahydrofolate + N-formylmethionyl-tRNA(fMet) <=> 10-formyltetrahydrofolate(2-) + Met-tRNA(Met)  (intracellular)
   Genes: fmt [Abu_1606]
   KEGG R03940

15. 5,10-Methylenetetrahydrofolate:D-alanine 2-hydroxymethyltransferase, EC 2.1.2.7
   D-alanine zwitterion + (6R)-5,10-methylenetetrahydrofolate + H2O <=> 2-methylserine zwitterion + (6S)-5,6,7,8-tetrahydrofolate  (intracellular)
   Genes: ABU_RS03270 [Abu_0653] or ABU_RS07285 [Abu_1460]
   KEGG R01225

16. S-aminomethyldihydrolipoylprotein:(6S)-tetrahydrofolate aminomethyltransferase (ammonia-forming), EC 2.1.2.10
   NH4(+) + dihydrolipoylprotein + (6R)-5,10-methylenetetrahydrofolate <=> (6S)-5,6,7,8-tetrahydrofolate + S(8)-aminomethyldihydrolipoylprotein  (intracellular)
   Genes: ABU_RS03270 [Abu_0653] or ABU_RS07285 [Abu_1460]
   KEGG R04125

17. 5-methyltetrahydrofolate:ferredoxin oxidoreductase, EC 1.5.7.1
   2 H(+) + 2 reduced ferredoxin + (6R)-5,10-methylenetetrahydrofolate <=> 2 oxidized ferredoxin + 5-methyltetrahydrofolate(2-)  (intracellular)
   Genes: MetaCyc_GHWO_220_MONOMER
   KEGG R01217

18. 5-methyltetrahydrofolate:NAD+ oxidoreductase, EC 1.5.1.20
   H(+) + NADH(2-) + (6R)-5,10-methylenetetrahydrofolate <=> 5-methyltetrahydrofolate(2-) + NAD(+)  (intracellular)
   Genes: MetaCyc_GHWO_220_MONOMER
   KEGG R07168

19. 5,10-methylenetetrahydrofolate:NAD+ oxidoreductase, EC 1.5.1.15, 1.5.1.5
   (6R)-5,10-methylenetetrahydrofolate + NAD(+) <=> NADH(2-) + (6R)-5,10-methenyltetrahydrofolate  (intracellular)
   Genes: folD [Abu_0637] or MetaCyc_GHWO_635_MONOMER
   KEGG R01218

20. 5-Formyltetrahydrofolate cyclo-ligase (ADP-forming), EC 6.3.3.2
   H(+) + ATP + 5-Formyltetrahydrofolate <=> H(+) + (6R)-5,10-methenyltetrahydrofolate + ADP + phosphate  (intracellular)
   Genes: ABU_RS04460 [Abu_0891]
   KEGG R02301